Exchange and demand reactions in an organism or community that the file does not name
Subsystem of CL_bin_2_pep (JianfengLiu1/Biohydrogen_GEMs_iMeta), a genome-scale metabolic model of an organism or community that the file does not name. It holds 7 reactions.

Boundary reactions, extracellular space, both ways: Acetoacetate; Cellobiose; Myo-Inositol; Oxalate.

Boundary reactions, cytosol, leaves the system: 5-Methylthio-5-deoxy-D-ribulose 1-phosphate; 4-Hydroxy-benzyl alcohol; Siroheme.